Pyrimidine metabolism in Desulfovibrio desulfuricans subsp desulfuricans DSM 642
Subsystem of EMBL GEMs Desulfovibrio desulfuricans subsp desulfuricans DSM 642, a genome-scale metabolic model of Desulfovibrio desulfuricans subsp desulfuricans DSM 642. It holds 4 reactions and 3 genes.
The model file names no subsystems; reactions are grouped by the subsystem or pathway that their identifiers have in BiGG, VMH, KEGG or MetaCyc, so a group may be only a fragment of its pathway.

1. DCMP deaminase (DCMPDA), EC 3.5.4.12
   DCMP + H+ + H2O ⇌ DUMP + Ammonium  (cytosol)
   Genes: J8J02_RS09980 [WP_022658448_1]

2. Nucleoside-triphosphatase (UTP) (NTP7), EC 3.6.1.5
   H2O + UTP → H+ + Phosphate + UDP  (cytosol)
   Genes: WP_022660085.1

3. ITP:cytidine 5'-phosphotransferase (ITCY), EC 2.7.1.48
   Cytidine + ITP → CMP + H+ + IDP  (cytosol)

4. Pyruvate kinase(5) (PYK5), EC 2.7.1.40
   H+ + IDP + Phosphoenolpyruvate → ITP + Pyruvate  (cytosol)
   Genes: WP_022659319.1

Genes: J8J02_RS09980, WP_022660085.1, WP_022659319.1